A KEGG organism pathway
Organism: Shewanella sp. LZH-2 (Prokaryotes > Bacteria > other Gammaproteobacteria > Shewanella)
Genes are placed on KEGG's reference pathway by orthology. The organism may not use every step.
Only part of this genome's gene assignments is listed here.

[Reactions]
* Leukotriene A4 => Leukotriene B4. Leukotriene A4 + H2O <=> Leukotriene B4 (R03057, EC 3.3.2.6). Catalysed by leukotriene-A4 hydrolase: JM642_13695.

Name of this pathway: Arachidonic acid metabolism - Shewanella sp. LZH-2
KEGG pathway shel00590
Class: Metabolism > Lipid metabolism
